1284663.3 (emmamglass/Bacterial_Pathogens_GENRE_Database): Ubiquinone and other terpenoid-quinone biosynthesis
Organism: Lactiplantibacillus plantarum ZJ316
13 reactions and 19 genes.
The model file names no subsystems; reactions are grouped by the subsystem or pathway that their identifiers have in BiGG, VMH, KEGG or MetaCyc, so a group may be only a fragment of its pathway.
Gene identifiers with a prefix, such as lpt:zj316_1166, appear to be sequence matches in KEGG and can belong to other species.

reaction | equation | compartment | EC | gene rule | PMID
rxn04673 | 1-4-Dihydroxy-2-naphthoate + Phytyl diphosphate -> Demethylphylloquinone + CO2 + PPi + 2 H+ | cytosol | 2.5.1.- | lpt:zj316_1166 or lpt:zj316_1712 or lpt:zj316_1549 | -
rxn04674 | S-Adenosyl-L-methionine + Demethylphylloquinone -> S-Adenosyl-homocysteine + H+ + Vitamin K1 | cytosol | 2.1.1.163 | lpt:zj316_0066 or lbr:LVIS_1920 | -
R08774 | 2-Polyprenyl-6-methoxy-1,4-benzoquinone + S-Adenosyl-L-methionine <-> 2-Polyprenyl-3-methyl-6-methoxy-1,4-benzoquinone + S-Adenosyl-homocysteine + H+ | cytosol | 2.1.1.201 | lpt:zj316_0066 or lbr:LVIS_1920 | -
S-Adenosyl-L-Methione:Demethylmenaquinone Methyltransferase | S-Adenosyl-L-methionine + 2dmmq7 <-> S-Adenosyl-homocysteine + H+ + mql7 | cytosol | 2.1.1.163 | lpt:zj316_0066 or lbr:LVIS_1920 | -
S-adenosyl-L-methione:demethylmenaquinol methyltransferase | Demethylmenaquinol + S-Adenosyl-L-methionine <-> S-Adenosyl-homocysteine + H+ + Menaquinol | cytosol | 2.1.1.163 | lpt:zj316_0066 or lbr:LVIS_1920 | -
Nadh:Menaquinone Oxidoreductase | mql7 + NADH + H+ <-> Menaquinol + NAD | cytosol | 1.6.5.2 | brz:CFK38_03820 or pcm:AY601_1869 or lpt:zj316_3061 or das:Daes_0512 or nko:Niako_0500 or lgl:AO203_08005 or lzy:LZ3411_0352 | -
Nadh:Phylloquinone Oxidoreductase | Vitamin K1 + AH2 <-> Phytonadiol + A | cytosol | 1.6.5.2 | brz:CFK38_03820 or pcm:AY601_1869 or lpt:zj316_3061 or das:Daes_0512 or nko:Niako_0500 or lgl:AO203_08005 or lzy:LZ3411_0352 | -
rxn03397_c | 2-Octaprenyl-6-methoxy-1,4-benzoquinone + S-Adenosyl-L-methionine -> 2-Octaprenyl-3-methyl-6-methoxy-1,4-benzoquinone + S-Adenosyl-homocysteine + H+ | cytosol | 2.1.1.201 | lpt:zj316_0066 or lbr:LVIS_1920 | -
RXN-2562 | delta-Tocopherol + S-Adenosyl-L-methionine -> beta-Tocopherol + S-Adenosyl-homocysteine + H+ | cytosol | 2.1.1.95 | mmt:Metme_4394 or rev:HUE57_04210 | -
S-adenosyl-L-methionine:gamma-tocopherol 5-O-methyltransferase | gamma-Tocopherol + S-Adenosyl-L-methionine -> Vitamin E + S-Adenosyl-homocysteine + H+ | cytosol | 2.1.1.95 | mmt:Metme_4394 or rev:HUE57_04210 | -
4-hydroxy-3-polyprenylbenzoate carboxy-lyase | 2-Polyprenylphenol + CO2 <-> 4-Hydroxy-3-polyprenylbenzoate + H+ | cytosol | 4.1.1.- | kpn:KPN_01161 | -
Tyrosine Transaminase | 2-Oxoglutarate + L-Tyrosine <-> p-hydroxyphenylpyruvate + L-Glutamate | cytosol | 2.6.1.1, 2.6.1.5, 2.6.1.57 | lpt:zj316_2475 or nev:NTE_01950 or mdv:C5Q96_00430 | -
4-Hydroxyphenylpyruvate-Dioxygenase-Rxn.E | O2 + p-hydroxyphenylpyruvate -> Homogentisate + CO2 | cytosol | 1.13.11.27 | spyg:YGS_C2P0954 | -